SRR9206507.asm1 (Gibbons-Lab/2021_microbiome_course_data): Cofactor and Prosthetic Group Metabolism
Organism: an organism or community that the file does not name
21 reactions and 25 genes.
The model file names no subsystems; reactions are grouped by the subsystem or pathway that their identifiers have in BiGG, VMH, KEGG or MetaCyc, so a group may be only a fragment of its pathway.

1. Alkaline phosphatase (Dihydroneopterin)
   2-Amino-4-hydroxy-6-(erythro-1,2,3-trihydroxypropyl)dihydropteridine triphosphate + 3 H2O -> Dihydroneopterin + 2 H+ + 3 Phosphate  (cytosol)
   Genes: k141_74_124

2. GTP cyclohydrolase II
   GTP + 3 H2O -> 2 5 Diamino 6 hydroxy 4 5 phosphoribosylamino pyrimidine + Formate + 2 H+ + Diphosphate  (cytosol)
   Genes: k141_51_7

3. ATP:GTP 3'-diphosphotransferase, EC 2.7.6.5
   ATP + GTP -> AMP + Guanosine 3'-diphosphate 5'-triphosphate + H+  (cytosol)
   Genes: k141_12_128

4. 6-hydroxymethyl-dihydropterin pyrophosphokinase
   6-hydroxymethyl dihydropterin + ATP -> 6-hydroxymethyl-dihydropterin pyrophosphate + AMP + H+  (cytosol)
   Genes: k141_64_227

5. Lipoate-ATP adenylate transferase
   ATP + H+ + Lipoate -> Lipoyl-AMP + Diphosphate  (cytosol)
   Genes: k141_35_31

6. Nicotinamide ribonucleotide phosphohydrolase
   H2O + NMN -> Phosphate + N Ribosylnicotinamide  (cytosol)
   Genes: k141_64_57

7. Purine-nucleoside phosphorylase
   Phosphate + N Ribosylnicotinamide <-> Nicotinamide + Alpha-D-Ribose 1-phosphate + H+  (cytosol)
   Genes: k141_19_14

8. Nucleotide phosphatase
   Nicotinate D-ribonucleoside + Phosphate <-> Nicotinate + Alpha-D-Ribose 1-phosphate + H+  (cytosol)
   Genes: k141_19_14

9. Pantothenate synthase
   Beta-Alanine + ATP + (R)-Pantoate -> AMP + (R)-Pantothenate + Diphosphate + H+  (cytosol)
   Genes: k141_15_17

10. Phosphopantothenate-cysteine ligase
   D-4'-Phosphopantothenate + CTP + L-Cysteine -> N-((R)-4-Phosphopantothenoyl)-L-cysteine + CMP + Diphosphate + H+  (cytosol)
   Genes: k141_27_6

11. Pyridoxal kinase
   ATP + Pyridoxal -> ADP + Pyridoxal 5'-phosphate + H+  (cytosol)
   Genes: k141_70_148

12. Riboflavin kinase
   ATP + Riboflavin C17H20N4O6 -> ADP + FMN C17H19N4O9P + H+  (cytosol)
   Genes: k141_64_93

13. FMN adenylyltransferase
   ATP + FMN C17H19N4O9P + H+ -> FAD + Diphosphate  (cytosol)
   Genes: k141_64_93

14. Riboflavin synthase
   4-(1-D-Ribitylamino)-5-aminouracil + 3,4-dihydroxy-2-butanone 4-phosphate -> 6,7-Dimethyl-8-(1-D-ribityl)lumazine + 2 H2O + Phosphate  (cytosol)
   Genes: k141_15_38

15. Staphyloferrin A Mediated Iron Acquisition
   Fe2+ + Staphyloferrin A <-> Iron bound extracellular staphyloferrin A  (extracellular space)
   Genes: k141_63_310

16. Staphyloferrin B Mediated Iron Acquisition
   Fe2+ + Staphyloferrin B <-> Iron bound extracellular staphyloferrin B  (extracellular space)
   Genes: k141_63_310

17. Superoxide dismutase
   2 Superoxide anion + 2 H+ -> Hydrogen peroxide + O2  (cytosol)
   Genes: k141_53_266

18. Hydrogen peroxide reductase (thioredoxin), EC 1.11.1.15, 1.11.1.16
   Hydrogen peroxide + Reduced thioredoxin -> 2 H2O + Oxidized thioredoxin  (cytosol)
   Genes: k141_11_47 or k141_12_154 or k141_1_257 or k141_53_10 or k141_63_120 or (k141_11_47 and k141_12_154) or (k141_11_47 and k141_29_75) or (k141_12_154 and k141_1_257) or (k141_29_75 and k141_63_120) or (k141_11_47 and k141_12_154 and k141_1_257) or (k141_1_257 and k141_1_258 and k141_63_120)

19. Glycine-cleavage complex
   GcvH N6-(lipoyl)lysine + Glycine + H+ -> CO2 + S-Aminomethyldihydrolipoylprotein (gcvH)  (cytosol)
   Genes: k141_64_80 and k141_69_273

20. Glycine cleavage complex
   S-Aminomethyldihydrolipoylprotein (gcvH) + 5,6,7,8-Tetrahydrofolate -> Dihydrolipolprotein (gcvH) + 5,10-Methylenetetrahydrofolate + Ammonium  (cytosol)
   Genes: k141_29_99 and k141_64_80

21. Glycine-cleavage complex
   Dihydrolipolprotein (gcvH) + NAD+ <-> GcvH N6-(lipoyl)lysine + H+ + NADH  (cytosol)
   Genes: k141_35_32 and k141_64_80

Genes: k141_74_124, k141_64_93, k141_64_80, k141_69_273, k141_29_99, k141_35_32, k141_51_7, k141_12_128, k141_64_227, k141_35_31, k141_64_57, k141_19_14, k141_15_17, k141_27_6, k141_70_148, k141_15_38, k141_63_310, k141_53_266, k141_11_47, k141_12_154, k141_1_257, k141_53_10, k141_63_120, k141_29_75, k141_1_258